Isobutyryl-CoA to Propionyl-CoA Module|Isoleucine degradation|Acetone Butanol Ethanol Synthesis|Acetyl-CoA fermentation to Butyrate|Valine degradation in an organism or community that the file does not name
Subsystem of MEint10152Balanced (celawson87/reverseEcology), a genome-scale metabolic model of an organism or community that the file does not name. It holds 3 reactions and 14 genes.

- NAD + Butyryl-CoA -> H+ + Crotonyl-CoA + NADH in the cytoplasm. Butanoyl-CoA:(acceptor) 2,3-oxidoreductase (EC 1.3.1.44, 1.3.99.2), encoded by kb|g.236126.CDS.888 or (kb|g.236126.CDS.1206 or kb|g.236126.CDS.1211 or kb|g.236126.CDS.1164 or kb|g.236126.CDS.128 or kb|g.236126.CDS.1229 or kb|g.236126.CDS.1212 or kb|g.236126.CDS.1205 or kb|g.236126.CDS.673 or kb|g.236126.CDS.363 or kb|g.236126.CDS.1674 or kb|g.236126.CDS.1238 or kb|g.236126.CDS.639 or kb|g.236126.CDS.1230).
- 2 Isobutyryl-CoA + O2 -> 2 H2O + 2 Methacrylyl-CoA in the cytoplasm. 2-Methylpropanoyl-CoA:oxygen 2,3-oxidoreductase (EC 1.3.99.2), encoded by kb|g.236126.CDS.1206 or kb|g.236126.CDS.1211 or kb|g.236126.CDS.1164 or kb|g.236126.CDS.128 or kb|g.236126.CDS.1229 or kb|g.236126.CDS.1212 or kb|g.236126.CDS.1205 or kb|g.236126.CDS.673 or kb|g.236126.CDS.363 or kb|g.236126.CDS.1674 or kb|g.236126.CDS.1238 or kb|g.236126.CDS.639 or kb|g.236126.CDS.1230.
- O2 + 2 2-Methylbutyryl-CoA -> 2 H2O + 2 Tiglyl-CoA in the cytoplasm. (S)-2-methylbutanoyl-CoA:oxygen 2,3-oxidoreductase (EC 1.3.99.2), encoded by kb|g.236126.CDS.888 or (kb|g.236126.CDS.1206 or kb|g.236126.CDS.1211 or kb|g.236126.CDS.1164 or kb|g.236126.CDS.128 or kb|g.236126.CDS.1229 or kb|g.236126.CDS.1212 or kb|g.236126.CDS.1205 or kb|g.236126.CDS.673 or kb|g.236126.CDS.363 or kb|g.236126.CDS.1674 or kb|g.236126.CDS.1238 or kb|g.236126.CDS.639 or kb|g.236126.CDS.1230).

Genes: kb|g.236126.CDS.888, kb|g.236126.CDS.1206, kb|g.236126.CDS.1211, kb|g.236126.CDS.1164, kb|g.236126.CDS.128, kb|g.236126.CDS.1229, kb|g.236126.CDS.1212, kb|g.236126.CDS.1205, kb|g.236126.CDS.673, kb|g.236126.CDS.363, kb|g.236126.CDS.1674, kb|g.236126.CDS.1238, kb|g.236126.CDS.639, kb|g.236126.CDS.1230